Pathway: Vancomycin resistance - Clostridium sp. SY8519
KEGG pathway cls01502
Organism: Clostridium sp. SY8519 (Prokaryotes > Bacteria > Clostridia > Clostridium)
Derived from the reference map by orthology, which does not show that the pathway is active here.
Only part of this genome's gene assignments is listed here.
Class: Human Diseases > Drug resistance: antimicrobial

## Interactions and regulation (reference wiring, genes placed by orthology)
  Key: -> activation, -| inhibition, => induced expression, =| repressed expression, --- binding, -+- dissociation, ..> indirect effect, -/- lost interaction, ... state change.
  Vancomycin is linked to BaeS/CXIVA_02800 [vanSB] (relation type not given)

## Genes
  Rfe (CXIVA_02560): UDP-N-acetylmuramyl pentapeptide phosphotransferase [K01000; EC 2.7.8.13]
  CXIVA_23590: hypothetical protein [K01775; EC 5.1.1.1]
  DdlA (CXIVA_08960): D-alanine-D-alanine ligase [K01921; EC 6.3.2.4]
  CXIVA_08950: hypothetical protein [K01929; EC 6.3.2.10]
  CXIVA_07600: hypothetical protein [K02563; EC 2.4.1.227]
  CXIVA_02800: hypothetical protein [K18345; EC 2.7.13.3]
  BaeS (CXIVA_10770): signal transduction histidine kinase [K18350; EC 2.7.13.3]
